Path2Models BMID000000141640: Glycerophospholipid metabolism
Organism: Serratia symbiotica str. 'Cinara cedri'
12 reactions and 10 genes.
The model assigns no subsystems; reactions are grouped by the KEGG pathway of their KEGG reaction, so a group may be only a fragment of its pathway. Arrows are two-way because the pipeline did not curate directions.

- H(+) + CMP + 3-sn-phosphatidyl-L-serine <=> a CDP-diacylglycerol + L-serine in the intracellular. CDP-diacylglycerol:L-serine 3-phosphatidyltransferase (EC 2.7.8.8), encoded by SCc_225. KEGG R01800.
- H(+) + diphosphate(3-) + a CDP-diacylglycerol <=> H(+) + a 1,2-diacylglycerol-3-phosphate + CTP(3-) in the intracellular. CTP:phosphatidate cytidyltransferase (EC 2.7.7.41), encoded by SCc_211. KEGG R01799.
- a 1,2-diacylglycerol-3-phosphate + CoA <=> 1-acyl-sn-glycerol 3-phosphate + acyl-CoA in the intracellular. acyl-CoA:1-acyl-sn-glycerol-3-phosphate 2-O-acyltransferase (EC 2.3.1.51), encoded by SCc_587. KEGG R02241.
- CoA + 1-acyl-sn-glycerol 3-phosphate <=> acyl-CoA + sn-glycerol 3-phosphate(2-) in the intracellular. acyl-CoA:sn-glycerol-3-phosphate 1-O-acyltransferase (EC 2.3.1.15), encoded by SCc_015 or SCc_432. KEGG R00851.
- H(+) + NADH(2-) + glycerone phosphate <=> sn-glycerol 3-phosphate(2-) + NAD(+) in the intracellular. sn-Glycerol-3-phosphate:NAD+ 2-oxidoreductase (EC 1.1.1.261, 1.1.1.8, 1.1.1.94), encoded by SCc_038. KEGG R00842.
- H(+) + NADPH + glycerone phosphate <=> NADP(+) + sn-glycerol 3-phosphate(2-) in the intracellular. sn-Glycerol-3-phosphate:NADP+ 2-oxidoreductase (EC 1.1.1.261, 1.1.1.94), encoded by SCc_038. KEGG R00844.
- H2O + 3-(3-sn-phosphatidyl)-sn-glycerol 1-phosphate <=> sn-glycerol 3-phosphate(2-) + phosphate in the intracellular. Phosphatidylglycerophosphate phosphohydrolase (EC 3.1.3.27), encoded by SCc_472. KEGG R02029.
- H(+) + CMP + 3-(3-sn-phosphatidyl)-sn-glycerol 1-phosphate <=> a CDP-diacylglycerol + sn-glycerol 3-phosphate(2-) in the intracellular. CDP-diacylglycerol:sn-glycerol-3-phosphate 3-phosphatidyltransferase (EC 2.7.8.5), encoded by SCc_457. KEGG R01801.
- H(+) + CMP + a cardiolipin <=> a CDP-diacylglycerol + sn-glycerol 3-phosphate(2-) in the intracellular. CDP-diacylglycerol:phosphatidylglycerol 3-phosphatidyltransferase (EC 2.7.8.-, 2.7.8.5), encoded by SCc_338. KEGG R02030.
- alditol + a cardiolipin <=> 2 sn-glycerol 3-phosphate(2-) in the intracellular. R07390 (EC 2.7.8.-), encoded by SCc_338. KEGG R07390.
- ethanolamine + 3-sn-phosphatidyl-L-serine <=> sn-glycero-3-phosphoethanolamine zwitterion + L-serine in the intracellular. L-1-phosphatidylethanolamine:L-serine phosphatidyltransferase (EC 2.7.8.29), encoded by SCc_078. KEGG R07376.
- H(+) + 3-sn-phosphatidyl-L-serine <=> CO(2) + sn-glycero-3-phosphoethanolamine zwitterion in the intracellular. Phsophatidyl-L-serine carboxy-lyase (EC 4.1.1.65), encoded by SCc_078. KEGG R02055.